Pathway: Ribosome - Haemophilus influenzae F3047 (nontypeable)
KEGG pathway hil03010
Organism: Haemophilus influenzae F3047 (nontypeable) (Prokaryotes > Bacteria > other Gammaproteobacteria > Haemophilus)
Projected from a reference pathway through KEGG orthologs, so not all of it need apply to this organism.
Class: Genetic Information Processing > Translation

## Genes
* HICON_14540: 30S ribosomal protein S1 [K02945]
* HICON_04900: 30S ribosomal subunit protein S2 [K02967]
* rpsC (HICON_06220): 30S ribosomal subunit protein S3 [K02982]
* HICON_06030: 30S ribosomal subunit protein S4 [K02986]
* rpsE (HICON_06100): 30S ribosomal subunit protein S5 [K02988]
* HICON_08720: 30S ribosomal subunit protein S6 [K02990]
* HICON_08380: 30S ribosomal subunit protein S7 [K02992]
* rpsH (HICON_06130): 30S ribosomal subunit protein S8 [K02994]
* HICON_17390: 30S ribosomal subunit protein S9 [K02996]
* rpsJ (HICON_06290): 30S ribosomal subunit protein S10 [K02946]
* HICON_06040: 30S ribosomal subunit protein S11 [K02948]
* HICON_08370: 30S ribosomal subunit protein S12 [K02950]
* HICON_06050: 30S ribosomal subunit protein S13 [K02952]
* rpsN (HICON_06140): 30S ribosomal subunit protein S14 [K02954]
* HICON_17660: 30S ribosomal subunit protein S15 [K02956]
* HICON_12710: 30S ribosomal subunit protein S16 [K02959]
* rpsQ (HICON_06190): 30S ribosomal subunit protein S17 [K02961]
* HICON_08740: 30S ribosomal protein S18 [K02963]
* rpsS (HICON_06240): 30S ribosomal subunit protein S19 [K02965]
* HICON_04340: 30S ribosomal subunit protein S20 [K02968]
* HICON_08880: 30S ribosomal protein S21 [K02970]
* HICON_09030: 50S ribosomal subunit protein L1 [K02863]
* rplB (HICON_06250): 50S ribosomal subunit protein L2 [K02886]
* rplC (HICON_06280): 50S ribosomal subunit protein L3 [K02906]
* HICON_06270: 50S ribosomal subunit protein L4 [K02926]
* HICON_06150: 50S ribosomal subunit protein L5 [K02931]
* rplF (HICON_06120): 50S ribosomal subunit protein L6 [K02933]
* HICON_07570: 50S ribosomal subunit protein L7/L12 [K02935]
* HICON_08750: 50S ribosomal subunit protein L9 [K02939]
* HICON_07580: 50S ribosomal subunit protein L10 [K02864]
* HICON_09020: 50S ribosomal subunit protein L11 [K02867]
* HICON_17400: 50S ribosomal subunit protein L13 [K02871]
* HICON_06170: 50S ribosomal subunit protein L14 [K02874]
* rplO (HICON_06080): 50S ribosomal subunit protein L15 [K02876]
* HICON_06210: 50S ribosomal subunit protein L16 [K02878]
* HICON_06010: 50S ribosomal subunit protein L17 [K02879]
* rplR (HICON_06110): 50S ribosomal subunit protein L18 [K02881]
* HICON_12740: 50S ribosomal subunit protein L19 [K02884]
* HICON_17730: 50S ribosomal subunit protein L20 [K02887]
* HICON_05220: 50S ribosomal subunit protein L21 [K02888]
* rplB (HICON_06230): 50S ribosomal subunit protein L22 [K02890]
* rplW (HICON_06260): 50S ribosomal subunit protein L23 [K02892]
* rplN (HICON_06160): 50S ribosomal subunit protein L24 [K02895]
* HICON_00640: 50S ribosomal subunit protein L25 [K02897]
* HICON_05230: 50S ribosomal subunit protein L27 [K02899]
* HICON_04480: 50S ribosomal subunit protein L28 [K02902]
* HICON_06200: 50S ribosomal protein L29 [K02904]
* rpmD (HICON_06090): 50S ribosomal subunit protein L30 [K02907]
* HICON_06420: 50S ribosomal subunit protein L31 [K02909]
* HICON_13150: 50S ribosomal subunit protein L32 [K02911]
* HICON_04490: 50S ribosomal subunit protein L33 [K02913]
* HICON_04030: 50S ribosomal subunit protein L34 [K02914]
* HICON_17740: 50S ribosomal subunit protein L35 [K02916]
* HICON_06060: 50S ribosomal subunit protein L36 [K02919]
